Leucine Degradation and HMG-CoA Metabolism in Listeria monocytogenes
Subsystem of Listeria_monocytogenes_FSL_J1-194_SEED_model (yw595/SEED), a genome-scale metabolic model of Listeria monocytogenes. It holds 4 reactions and 5 genes.

1. L-Leucine:2-oxoglutarate aminotransferase, EC 2.6.1.6
   2-Oxoglutarate + L-Leucine <=> L-Glutamate + 4MOP  (cytosol)
   Genes: peg.756

2. rxn07432, EC 1.2.4.4
   TPP + H+ + 4MOP => CO2 + 3-Methyl-1-hydroxybutyl-TPP  (cytosol)
   Genes: (peg.1248 and peg.1249) or (peg.1248 and peg.1250)

3. rxn07433, EC 1.2.4.4
   Lipoamide + 3-Methyl-1-hydroxybutyl-TPP <=> TPP + S-(3-Methylbutanoyl)-dihydrolipoamide-E  (cytosol)
   Genes: (peg.1248 and peg.1249) or (peg.1248 and peg.1250)

4. 3-methylbutanoyl-CoA:enzyme N6-(dihydrolipoyl)lysine, EC 2.3.1.168
   Dihydrolipoamide + Isovaleryl-CoA <=> CoA + S-(3-Methylbutanoyl)-dihydrolipoamide-E  (cytosol)
   Genes: peg.1251

Genes: peg.1248, peg.1249, peg.1250, peg.756, peg.1251